One subsystem of SRR9275397.asm1 (Gibbons-Lab/2021_microbiome_course_data), a genome-scale metabolic model of an organism or community that the file does not name: 3 reactions and 2 genes.
The model file names no subsystems; reactions are grouped by the subsystem or pathway that their identifiers have in BiGG, VMH, KEGG or MetaCyc, so a group may be only a fragment of its pathway.

1. Betaine-aldehyde dehydrogenase, EC 1.2.1.8
   Betaine aldehyde + H2O + NADP+ → Glycine betaine + 2 H+ + NADPH  (cytosol)
   Genes: k141_134_115

2. CHOLINE-SULFATASE-RXN, EC 3.1.6.6
   Choline sulfate + H2O → Choline + H+ + Sulfate  (cytosol)
   Genes: k141_134_99

3. Gamma glutamyl gamma aminobutyric acid dehydrogenase
   Gamma-glutamyl-gamma-butyraldehyde + H2O + NAD+ ⇌ Gamma-glutamyl-gamma aminobutyric acid + 2 H+ + NADH  (cytosol)

Subsystem: Alternate Carbon and Nitrogen source, Amines and Polyamines Metabolism